AGORA2 Escherichia coli O104 H4 str 04 8351: Propanoate metabolism
Organism: Escherichia coli O104 H4 str 04 8351
16 reactions and 30 genes.

1. 2-Hydroxybutyrate:NAD+ Oxidoreductase, EC 1.1.1.27
   2-Hydroxybutyrate + NAD+ <=> 2-Oxobutanoate + H+ + NADH  (cytosol)
   Genes: EUDG_RS10505

2. 2-Oxobutanoate formate lyase, EC 2.3.1.54
   2-Oxobutanoate + CoA => Formate + Propanoyl-CoA  (cytosol)
   Genes: (EUDG_RS13010 or EUDG_RS08805 or EUDG_RS02320) or EUDG_RS13010

3. 2-Methylcitrate Synthase, EC 2.3.3.5
   H2O + Oxaloacetate + Propanoyl-CoA => 2-methylcitrate(3-) + CoA + H+  (cytosol)
   Genes: (EUDG_RS04825 or WP_001285896.1) or EUDG_RS08485

4. 2-methylcitrate dehydratase, EC 4.2.1.79
   2-methylcitrate(3-) => (Z)-but-2-ene-1,2,3-tricarboxylate + H2O  (cytosol)
   Genes: WP_001275861.1 or EUDG_RS04820

5. 2-methylisocitrate dehydratase, EC 4.2.1.99
   (Z)-but-2-ene-1,2,3-tricarboxylate + H2O => (2S,3R)-3-hydroxybutane-1,2,3-tricarboxylate  (cytosol)

6. methylisocitrate lyase, EC 4.1.3.30
   (2S,3R)-3-hydroxybutane-1,2,3-tricarboxylate <=> Pyruvate + Succinate  (cytosol)
   Genes: EUDG_RS04830 or WP_000052202.1

7. Malonyl CoA pyruvate carboxytransferase
   Malonyl-CoA + Pyruvate <=> Acetyl-CoA + Oxaloacetate  (cytosol)
   Genes: WP_000013042.1 or EUDG_RS07150

8. S 2 Methyl 3 oxopropanoyl CoA pyruvate carboxyltransferase
   (S)-methylmalonyl-CoA(5-) + Pyruvate <=> Oxaloacetate + Propanoyl-CoA  (cytosol)
   Genes: EUDG_RS07150 or WP_000013042.1

9. Propanoyl-CoA:acetyl-CoA C-acyltransferase
   choloyl-CoA(4-) + Propanoyl-CoA <=> 3alpha,7alpha,12alpha-trihydroxy-24-oxo-5beta-cholestan-26-oyl-CoA(4-) + CoA  (cytosol)
   Genes: WP_001386606.1 or EUDG_RS04780

10. Phosphate acetyltransferase, EC 2.3.1.8
   phosphate + Propanoyl-CoA => CoA + Propanoyl phosphate  (cytosol)
   Genes: WP_000582981.1 or EUDG_RS17805 or WP_000086722.1

11. Propionate kinase, EC 2.7.2.1
   ADP + Propanoyl phosphate <=> ATP + Propionate  (cytosol)
   Genes: (EUDG_RS17810 or EUDG_RS13005 or WP_000095707.1) or EUDG_RS13005 or EUDG_RS13005

12. Acetate Coenzyme A Ligase (ADP-Forming), EC 6.2.1.13
   ATP + CoA + Propionate => ADP + phosphate + Propanoyl-CoA  (cytosol)
   Genes: EUDG_RS04815 and (WP_000078239.1 or EUDG_RS08185)

13. Acetyl Coenzyme A Synthase (Propionate), EC 6.2.1.17
   ATP + CoA + Propionate => AMP + Propanoyl-CoA + Diphosphate  (cytosol)
   Genes: EUDG_RS04815

14. 3-Hydroxypropionate Dehydrogenase, EC 1.1.1.59
   3-hydroxypropionate + NAD+ <=> H+ + 3-oxopropanoate + NADH  (cytosol)
   Genes: EUDG_RS22065

15. 3-Oxopropanoate:NADP+ oxidoreductase (decarboxylating, CoA-acetylating)
   CoA + 3-oxopropanoate + NADP+ <=> H+ + Malonyl-CoA + NADPH  (cytosol)
   Genes: WP_000799956.1 or EUDG_RS11525 or WP_001289162.1

16. Acetoacetyl Coenzyme A:Acetate Coa-Transferase, EC 6.2.1.16
   Acetoacetate + ATP + CoA => Acetoacetyl-CoA + AMP + Diphosphate  (cytosol)
   Genes: (EUDG_RS20535 or WP_001295492.1) and unknown gene

Genes: EUDG_RS10505, EUDG_RS22065, EUDG_RS20535, WP_001295492.1, EUDG_RS04815, WP_000078239.1, EUDG_RS08185, WP_000013042.1, EUDG_RS07150, WP_001275861.1, EUDG_RS04820, EUDG_RS04830, WP_000052202.1, EUDG_RS04825, WP_001285896.1, EUDG_RS08485, WP_000799956.1, EUDG_RS11525, WP_001289162.1, EUDG_RS13010, EUDG_RS08805, EUDG_RS02320, EUDG_RS17810, EUDG_RS13005, WP_000095707.1, WP_001386606.1, EUDG_RS04780, WP_000582981.1, EUDG_RS17805, WP_000086722.1